One subsystem of SRR9205777.asm1 (Gibbons-Lab/2021_microbiome_course_data), a genome-scale metabolic model of an organism or community that the file does not name: 16 reactions and 22 genes.
The model file names no subsystems; reactions are grouped by the subsystem or pathway that their identifiers have in BiGG, VMH, KEGG or MetaCyc, so a group may be only a fragment of its pathway.

reaction | equation | compartment | EC | gene rule | PMID
Aspartate kinase | L-Aspartate + ATP <=> 4-Phospho-L-aspartate + ADP | cytosol | 2.7.2.4 | k141_25_20 or k141_86_76 | -
Aspartate-semialdehyde dehydrogenase | L-Aspartate 4-semialdehyde + NADP+ + Phosphate <=> 4-Phospho-L-aspartate + H+ + NADPH | cytosol | 1.2.1.11 | k141_31_60 | -
L-allo-threonine dehydrogenase | L-Allo-threonine + NADP+ <=> L-2-Amino-3-oxobutanoate + H+ + NADPH | cytosol | 1.1.1.381 | k141_16_207 or k141_27_104 or k141_59_92 | -
Homoserine dehydrogenase (NADPH) | L-Homoserine + NADP+ <=> L-Aspartate 4-semialdehyde + H+ + NADPH | cytosol | 1.1.1.3 | k141_86_76 | -
Dihydrodipicolinate synthase | L-Aspartate 4-semialdehyde + Pyruvate => 2,3-Dihydrodipicolinate + 2 H2O + H+ | cytosol | - | k141_16_157 | -
Dihydrodipicolinate reductase (NADPH) | 2,3-Dihydrodipicolinate + H+ + NADPH => NADP+ + 2,3,4,5-Tetrahydrodipicolinate | cytosol | 1.3.1.26 | k141_17_127 | -
Tetrahydrodipicolinate succinylase | H2O + Succinyl-CoA + 2,3,4,5-Tetrahydrodipicolinate => CoA + N-Succinyl-2-L-amino-6-oxoheptanedioate | cytosol | 2.3.1.117 | k141_29_66 | -
Succinyldiaminopimelate transaminase | 2-Oxoglutarate + N-Succinyl-LL-2,6-diaminoheptanedioate <=> L-Glutamate + N-Succinyl-2-L-amino-6-oxoheptanedioate | cytosol | 2.6.1.17 | k141_17_51 or k141_31_133 or k141_48_39 or k141_75_20 or k141_86_56 | -
Phospho-L-threonine phosphatase (periplasmic) | H2O + L-Threonine O-3-phosphate => Phosphate + L-Threonine | periplasm | 3.1.3 | k141_31_101 | -
Succinyl-diaminopimelate desuccinylase | H2O + N-Succinyl-LL-2,6-diaminoheptanedioate => LL-2,6-Diaminoheptanedioate + Succinate | cytosol | 3.5.1.18 | k141_20_33 | -
Diaminopimelate epimerase | LL-2,6-Diaminoheptanedioate <=> Meso-2,6-Diaminoheptanedioate | cytosol | 5.1.1.7 | k141_29_14 | -
Diaminopimelate decarboxylase | Meso-2,6-Diaminoheptanedioate + H+ => CO2 + L-Lysine | cytosol | 4.1.1.20 | k141_25_19 | -
Lysine decarboxylase | H+ + L-Lysine => 1,5-Diaminopentane + CO2 | cytosol | 4.1.1.18 | k141_78_7 | -
L-allo-Threonine Aldolase | L-Allo-threonine => Acetaldehyde + Glycine | cytosol | - | k141_44_56 or k141_55_62 | -
Threonine synthase | H2O + O-Phospho-L-homoserine => Phosphate + L-Threonine | cytosol | 4.2.3.1 | k141_86_78 | -
Threonine aldolase | L-Threonine => Acetaldehyde + Glycine | cytosol | 4.1.2.48, 4.1.2.5 | k141_44_56 or k141_55_62 | -

Subsystem: Threonine and Lysine Metabolism